AGORA2 Acinetobacter baumannii NIPH 146: Peptide metabolism
Organism: Acinetobacter baumannii NIPH 146
18 reactions and 6 genes.

1. Hydrolysis of L-alanyl-L-aspartate, EC 3.4.11.23
   L-alanyl-L-aspartate + Water ⇌ L-alanine + L-aspartate  (cytosol)
   Genes: (F979_RS17130 or F979_RS19595) or F979_RS07990 or (F979_RS17980 or F979_RS19745) or F979_RS18980
   MetaNetX MNXR63966

2. Hydrolysis of L-alanyl-L-glutamine, EC 3.4.11.23
   L-alanyl-L-glutamine + Water ⇌ L-alanine + L-glutamine  (cytosol)
   Genes: (F979_RS19595 or F979_RS17130) or F979_RS07990 or (F979_RS17980 or F979_RS19745) or F979_RS18980
   MetaNetX MNXR63967

3. Hydrolysis of L-alanyl-L-glutamate, EC 3.4.11.23
   L-alanyl-L-glutamate + Water ⇌ L-alanine + L-glutamate  (cytosol)
   Genes: (F979_RS17130 or F979_RS19595) or F979_RS07990 or (F979_RS19745 or F979_RS17980) or F979_RS18980
   MetaNetX MNXR46338

4. Hydrolysis of L-alanylglycine, EC 3.4.11.23
   L-alanylglycine + Water ⇌ L-alanine + Glycine  (cytosol)
   Genes: (F979_RS17130 or F979_RS19595) or F979_RS07990 or (F979_RS19745 or F979_RS17980) or F979_RS18980
   MetaNetX MNXR63968

5. Hydrolysis of L-alanyl-L-histidine, EC 3.4.11.23
   L-alanyl-L-histidine + Water ⇌ L-alanine + L-histidine  (cytosol)
   Genes: (F979_RS17130 or F979_RS19595) or F979_RS07990 or (F979_RS17980 or F979_RS19745) or F979_RS18980
   MetaNetX MNXR63969

6. Hydrolysis of L-alanyl-L-leucine, EC 3.4.11.23
   L-alanyl-L-leucine + Water ⇌ L-alanine + L-leucine  (cytosol)
   Genes: (F979_RS19595 or F979_RS17130) or F979_RS07990 or (F979_RS19745 or F979_RS17980) or F979_RS18980
   MetaNetX MNXR14387

7. Hydrolysis of L-alanyl-L-threonine, EC 3.4.11.23
   L-alanyl-L-threonine + Water ⇌ L-alanine + L-threonine  (cytosol)
   Genes: (F979_RS19595 or F979_RS17130) or F979_RS07990 or (F979_RS19745 or F979_RS17980) or F979_RS18980
   MetaNetX MNXR80879

8. Hydrolysis of L-methionyl-L-alanine, EC 3.4.11.23
   Water + L-methionyl-L-alanine ⇌ L-alanine + L-methionine  (cytosol)
   Genes: (F979_RS19595 or F979_RS17130) or F979_RS07990 or (F979_RS19745 or F979_RS17980) or F979_RS18980
   MetaNetX MNXR80876

9. Hydrolysis of Glycyl-L-methionine, EC 3.4.11.23
   Glycyl-L-methionine + Water ⇌ Glycine + L-methionine  (cytosol)
   Genes: (F979_RS17130 or F979_RS19595) or F979_RS07990 or (F979_RS17980 or F979_RS19745) or F979_RS18980
   MetaNetX MNXR63965

10. Hydrolysis of Glycyl-L-asparagine, EC 3.4.11.23
   Glycyl-L-asparagine + Water ⇌ L-asparagine + Glycine  (cytosol)
   Genes: (F979_RS17130 or F979_RS19595) or F979_RS07990 or (F979_RS17980 or F979_RS19745) or F979_RS18980
   MetaNetX MNXR63971

11. Hydrolysis of Glycyl-L-aspartate, EC 3.4.11.23
   Glycyl-L-aspartate + Water ⇌ L-aspartate + Glycine  (cytosol)
   Genes: (F979_RS17130 or F979_RS19595) or F979_RS07990 or (F979_RS19745 or F979_RS17980) or F979_RS18980
   MetaNetX MNXR63975

12. Hydrolysis of Glycyl-L-glutamine, EC 3.4.11.23
   Glycyl-L-glutamine + Water ⇌ L-glutamine + Glycine  (cytosol)
   Genes: (F979_RS17130 or F979_RS19595) or F979_RS07990 or (F979_RS19745 or F979_RS17980) or F979_RS18980
   MetaNetX MNXR63972

13. Hydrolysis of Glycyl-L-glutamate, EC 3.4.11.23
   Glycyl-L-glutamate + Water ⇌ L-glutamate + Glycine  (cytosol)
   Genes: (F979_RS17130 or F979_RS19595) or F979_RS07990 or (F979_RS17980 or F979_RS19745) or F979_RS18980
   MetaNetX MNXR63973

14. Hydrolysis of Glycylleucine, EC 3.4.11.2
   Glycylleucine + Water ⇌ Glycine + L-leucine  (cytosol)
   Genes: (F979_RS19595 or F979_RS17130) or F979_RS07990 or (F979_RS19745 or F979_RS17980) or F979_RS18980
   MetaNetX MNXR100349

15. Hydrolysis of Glycylphenylalanine, EC 3.4.11.2
   Glycylphenylalanine + Water ⇌ Glycine + L-phenylalanine  (cytosol)
   Genes: (F979_RS19595 or F979_RS17130) or F979_RS07990 or (F979_RS19745 or F979_RS17980) or F979_RS18980
   MetaNetX MNXR100357

16. Hydrolysis of Prolylglycine, EC 3.4.13.18
   Glycylproline + Water ⇌ Glycine + L-proline  (cytosol)
   Genes: (F979_RS19595 or F979_RS17130) or F979_RS07990 or (F979_RS19745 or F979_RS17980) or F979_RS18980
   MetaNetX MNXR100360

17. Hydrolysis of Glycyl-L-tyrosine, EC 3.4.11.23
   Glycyl-L-tyrosine + Water ⇌ Glycine + L-tyrosine  (cytosol)
   Genes: (F979_RS17130 or F979_RS19595) or F979_RS07990 or (F979_RS17980 or F979_RS19745) or F979_RS18980
   MetaNetX MNXR29607

18. Gly-Cys aminopeptidase
   Gly-Cys + Water → L-cysteine + Glycine  (cytosol)
   Genes: (F979_RS19595 or F979_RS17130) or F979_RS07990 or (F979_RS19745 or F979_RS17980) or F979_RS18980
   MetaNetX MNXR29604